SRR9205879.asm1 (Gibbons-Lab/2021_microbiome_course_data), a genome-scale metabolic model of an organism or community that the file does not name: subsystems with one or two reactions
The model file names no subsystems; reactions are grouped by the subsystem or pathway that their identifiers have in BiGG, VMH, KEGG or MetaCyc, so a group may be only a fragment of its pathway.

1 2 Propanediol Catabolism
- (R)-Propane-1,2-diol => H2O + Propanal in the cytosol. R Propane 1 2 diol dehydratase, no gene assigned.

Alternate Carbon
- H+ + L-Lactaldehyde + NADPH <=> 1,3-Propanediol + NADP+ in the cytosol. 1,3-propanediol dehydrogenase, encoded by k141_10_74.

Pantothenate and CoA biosynthesis
- 2-Dehydropantoate <=> 3-Methyl-2-oxobutanoate + Formaldehyde in the cytosol. 2-dehydropantoate formaldehyde-lyase (3-methyl-2-oxobutanoate-forming) (EC 2.1.2.11, 4.1.2.12), encoded by k141_64_171.
- Beta-Alanine + ATP + (R)-Pantoate => AMP + H+ + (R)-Pantothenate + Diphosphate in the cytosol. Pantoate---beta-alanine ligase (EC 6.3.2.1), encoded by k141_11_100.

Ubiquinone and other terpenoid-quinone biosynthesis
- 2-Oxoglutarate + H+ + Isochorismate <=> 2-Succinyl-6-hydroxy-2,4-cyclohexadiene-1-carboxylate + CO2 + Pyruvate in the cytosol. 2 succinyl 6 hydroxy 2 4 cyclohexadiene 1 carboxylate synthase (EC 2.2.1.9, 2.5.1.64, 4.1.1.71, 4.1.3.-, 4.2.99.20), encoded by k141_38_107.
- All-trans-Heptaprenyl diphosphate + Isopentenyl diphosphate => All-trans-Octaprenyl diphosphate + Diphosphate in the cytosol. R05611, encoded by k141_1_17.

Pentose and glucuronate interconversions
- Alpha-L-Arabinan (3 subunits) + 2 H2O => 3 L-Arabinose in the extracellular space. Alpha-N-arabinofuranosidase, encoded by k141_55_138.
- L-Arabinose + H+ + NADPH => L Arabinitol + NADP+ in the cytosol. Arabinose reductase (EC 1.1.1.2, 1.1.1.21), encoded by k141_49_102 or k141_60_10 or k141_64_259.

Amino acid metabolism: Valine, Leucine and Isoleucine biosynthesis
- 2-(alpha-Hydroxyethyl)thiamine diphosphate + Pyruvate => (S)-2-Acetolactate + Thiamine diphosphate in the cytosol. Acetolactate synthase (step 2), encoded by k141_12_69 or k141_14_231.

Alternate Carbon, Butanediol Metabolism
- R Acetoin + CoA + NAD+ => Acetaldehyde + Acetyl-CoA + H+ + NADH in the cytosol. Acetoin dehydrogenase, encoded by k141_12_66 and k141_12_69.

Vitamins & Cofactor Biosynthesis
- Adenosyl cobinamide + H2O <=> Adenosyl-cobyric acid + 1-Aminopropan-2-ol in the cytosol. MNXR85327 (EC 3.5.1.90), encoded by k141_41_6.

aminophosphonate metabolism
- 2-Aminoethylphosphonate + Pyruvate => Phosphonoacetaldehyde + L-Alanine + H+ in the cytosol. 2 aminoethylphosphonate pyruvate transaminase (EC 2.6.1.37), encoded by k141_14_167 or (k141_14_167 and k141_39_29).
- Phosphonoacetaldehyde + H2O => Acetaldehyde + Phosphate in the cytosol. Phosphonoacetaldehyde hydrolase (EC 3.11.1.1), encoded by k141_14_167 or k141_14_168 or k141_14_281.

Phosphonate and phosphinate metabolism
- 2-Aminoethylphosphonate + Pyruvate <=> L-Alanine + Phosphonoacetaldehyde + H+ in the cytosol. 2 aminoethylphosphonate pyruvate transaminase, encoded by k141_14_167.
- H2O + Phosphonoacetaldehyde => Acetaldehyde + Phosphate in the cytosol. Phosphonoacetaldehyde hydrolase, encoded by k141_14_168.

Coenzymes and prosthetic groups
- 5-amino-1-(5-phospho-D-ribosyl)imidazole + H2O => 4-Amino-5-hydroxymethyl-2-methylpyrimidine + Glycolaldehyde + 0.5 O2 + Phosphate in the cytosol. 4 amino 5 hydroxymethyl 2 methylpyrimidine synthetase, encoded by k141_46_35.
- Dethiobiotin + 2 Sulfur => Biotin + Hydrogen sulfide in the cytosol. Biotin synthase (EC 2.8.1.6), encoded by k141_12_52.

Amino acid metabolism: Cysteine and Methionine metabolism
- O Acetyl L homoserine + Hydrogen sulfide => Acetate + L-Homocysteine + H+ in the cytosol. O-aceytlhomoserine thiol lyase, encoded by k141_38_72.

Purine metabolism (De novo)
- 5-amino-1-(5-phospho-D-ribosyl)imidazole + ATP + CO2 + H2O => 5-amino-1-(5-phospho-D-ribosyl)imidazole-4-carboxylate + ADP + 2 H+ + Phosphate in the cytosol. Phosphoribosylaminoimidazole carboxylase  ATP dependent, encoded by k141_59_30.
- ATP + Glycine + 5-Phospho-beta-D-ribosylamine <=> ADP + N1-(5-Phospho-D-ribosyl)glycinamide + H+ + Phosphate in the cytosol. Phosphoribosylamine---glycine ligase (EC 6.3.4.13), encoded by k141_1_25.

IMP Biosynthesis
- 5-amino-1-(5-phospho-D-ribosyl)imidazole + CO2 <=> 5-amino-1-(5-phospho-D-ribosyl)imidazole-4-carboxylate + H+ in the cytosol. Phosphoribosylaminoimidazole carboxylase (EC 4.1.1.21), encoded by k141_59_30 or (k141_59_30 and k141_64_164).

Glycerolipid metabolism
- D-Glyceraldehyde + H+ + NADPH <=> Glycerol + NADP+ in the cytosol. Alcohol dehydrogenase  glycerol  NADP (EC 1.1.1.2, 1.1.1.21, 1.1.1.372, 1.1.1.72), encoded by k141_49_102 or k141_49_619 or k141_60_10 or k141_64_239 or k141_64_259.

Ubiquinone Biosynthesis
- 2-Demethylmenaquinone 8 + S-Adenosyl-L-methionine + H+ => S-Adenosyl-L-homocysteine + Menaquinol 8 in the cytosol. S-adenosylmethione:2-demthylmenaquinone methyltransferase (menaquinone 8), encoded by k141_49_25.

beta-Alanine metabolism
- L-Carnosine + H2O => Beta-Alanine + L-Histidine in the cytosol. Nalpha-(beta-alanyl)-L-histidine hydrolase IR, encoded by k141_55_317.
- Beta-Alanine + Pyruvate <=> L-Alanine + Malonate semialdehyde in the cytosol. B alanine pyruvate aminotransferase (EC 2.6.1.18), encoded by k141_12_52.

Sulfur metabolism
- Adenosine 5'-phosphosulfate + Reduced thioredoxin => AMP + 2 H+ + Sulfite + Oxidized thioredoxin in the cytosol. Adenosine 5'-phosphosulfate reductase; (EC 1.8.4.10), encoded by k141_49_213 or k141_55_250.
- Methanethiol + 3 H2O + 3 NADP+ <=> 4 H+ + Methanesulfonate + 3 NADPH in the cytosol. Metanesulfonate reductase  NADPH2 (EC 1.8.2.2), no gene assigned.

ARG transport
- L-Arginine [extracellular space] + Ornithine [cytosol] <=> L-Arginine [cytosol] + Ornithine [extracellular space]. Arginine/ornithine antiporter, encoded by k141_49_247.

Alanine, aspartate and glutamate metabolism
- L-Aspartate + H+ => L-Alanine + CO2 in the cytosol. Aspartate 4-decarboxylase (EC 4.1.1.12), encoded by k141_4_9.

Cell Envelope Biosynthesis, Cellulose Metabolism
- Cellobiose + H2O => 2 D-Glucose in the periplasm. Beta glucosidase  periplasmic, encoded by k141_59_38.

Alternate Carbon and Nitrogen source, Nucleotide Metabolism
- 3-Ureidoisobutyrate + H2O + 2 H+ => L-3-Amino-isobutanoate + CO2 + Ammonium in the cytosol. Beta ureidopropionase, no gene assigned.

ROS Detoxification
- 2 Hydrogen peroxide => 2 H2O + O2 in the cytosol. Catalase (EC 1.11.1.21, 1.11.1.6), encoded by k141_38_169.
- 2 H+ + 2 Superoxide anion => Hydrogen peroxide + O2 in the cytosol. Superoxide dismutase (EC 1.15.1.1), encoded by k141_46_39.

Other Amino Acid Metabolism
- Choline + NAD+ => Betaine aldehyde + H+ + NADH in the cytosol. Choline dehydrogenase (EC 1.1.1.1), encoded by k141_49_619.

Other function
- Choline + FAD => Betaine aldehyde + FADH2 in the cytosol. Choline dehydrogenase  FAD dependent (EC 1.1.99.1), encoded by k141_49_619.

Alternate Carbon and Nitrogen source, Amines and Polyamines Metabolism
- Choline sulfate + H2O => Choline + H+ + Sulfate in the cytosol. CHOLINE-SULFATASE-RXN (EC 3.1.6.6), encoded by k141_53_8.

Alternate Carbon and Nitrogen source, D Amino acids Metabolism
- FAD + H2O + D-Methionine => 2-keto-4-methylthiobutyrate + FADH2 + Ammonium in the cytosol. D Amino acid dehydrogenase  D met, no gene assigned.

Pyrimidine Biosynthesis
- NADH + Orotate + H+ => (S)-Dihydroorotate + NAD+ in the cytosol. Dihydoorotic acid dehydrogenase (EC 1.3.1.14), encoded by k141_46_136.

Alternate Carbon, Ascorbate and Aldarate Metabolism
- 2,5-diketo-D-gluconate + H+ + NADPH => 2-Dehydro-D-gluconate + NADP+ in the cytosol. 2 5 diketo D gluconate reductase, no gene assigned.

Methionine Salvage
- 2,3-diketo-5-methylthio-1-phosphopentane + H2O => 1,2-Dihydroxy-5-(methylthio)pent-1-en-3-one + Phosphate in the cytosol. Enolase-phosphatase E1 (EC 3.1.3.77), no gene assigned.

Energy Metabolism
- FADH2 + Menaquinone 8 => FAD + Menaquinol 8 in the cytosol. Menaquinone:FAD oxidoreductase, encoded by k141_45_27 or (k141_45_26 and k141_45_27).

Oxidoreduction of electron transfer metabolites
- Oxidized ferredoxin + Hydrogen => Reduced ferredoxin + 2 H+ in the cytosol. FNRR3, encoded by k141_14_336.
- H+ + NADPH + Succinyl-CoA <=> CoA + NADP+ + Succinic semialdehyde in the cytosol. Succinyl-coA reductase (NADPH) (EC 1.2.1.76), no gene assigned.

Cholesterol metabolism
- Farnesyl diphosphate + Isopentenyl diphosphate => Geranylgeranyl diphosphate + Diphosphate in the cytosol. Farnesyltranstransferase (EC 2.5.1.29), encoded by k141_14_214 or k141_1_17 or k141_49_393.

Vitamin B12 and protoheme metabolism
- Adenosyl cobinamide + GTP <=> Adenosyl cobinamide phosphate + GDP + H+ in the cytosol. GDOCBIK, encoded by k141_46_98.

Glucan Metabolism
- Beta-1,3/1,4-glucan (Barley, n=4, Glc beta1->3,4 Glc) + 3 H2O => 4 D-Glucose in the cytosol. Glucan hydrolysis by beta-1,4- and beta-1,3 glucosidase, encoded by k141_14_288 or k141_49_93.
- Beta-1,3/1,4-glucan (Barley, n=6, Glc beta1->3,4 Glc) + 5 H2O => 6 D-Glucose in the cytosol. Glucan hydrolysis by beta-1,4- and beta-1,3 glucosidase, encoded by k141_14_288 or k141_49_93.

Putative Transporters
- 4-Aminobutanoate [cytosol] + L-Glutamate [extracellular space] <=> 4-Aminobutanoate [extracellular space] + L-Glutamate [cytosol]. 4-aminobutyrate/glutamate antiport, encoded by k141_49_374.

Photorespiration/Glyoxylate Degredation
- Glyoxylate + H+ + NADH + Ammonium => Glycine + H2O + NAD+ in the cytosol. Gylcine dehydrogenase (deamidating), encoded by k141_38_4.

Calvin cycle/Pentose phosphate pathway
- (R)-S-Lactoylglutathione <=> Reduced glutathione + Methylglyoxal in the cytosol. Glyoxalase I; Ni-dependent (EC 4.4.1.5), encoded by k141_38_28.
- D-Fructose 6-phosphate + Phosphate => Acetyl phosphate + D-Erythrose 4-phosphate + H2O in the cytosol. Phosphoketolase (fructose-6-phosphate utilizing), no gene assigned.

Glutathione metabolism
- 2 Reduced glutathione + Hydrogen peroxide => Oxidized glutathione + 2 H2O in the extracellular space. Glutathione peroxidase (EC 1.11.1.9), encoded by k141_14_330.
- 2 Reduced glutathione + Hydrogen peroxide => Oxidized glutathione + 2 H2O in the cytosol. Glutathione peridoxase (EC 1.11.1.9), encoded by k141_14_330 or k141_38_156 or k141_64_15.

Nitrite metabolism
- 2 H+ + Hydroxylamine + NADH <=> H2O + NAD+ + Ammonium in the cytosol. Hydroxylamine reductase (EC 1.7.1.10, 1.7.99.1), encoded by k141_64_185.
- Nitrate + Reduced thioredoxin => H2O + Nitrite + Oxidized thioredoxin in the cytosol. NTRARz, encoded by k141_64_15.

Teichoic acid biosynthesis
- All trans Hexaprenyl diphosphate + Isopentenyl diphosphate => All-trans-Heptaprenyl diphosphate + Diphosphate in the cytosol. Trans-hexaprenyltranstransferase (EC 2.5.1.-), encoded by k141_1_17.

Sulfite metabolism
- Mercaptopyruvate + Sulfite => Pyruvate + Thiosulfate in the cytosol. 3-Mercaptopyruvate:Cyanide Sulfurtransferase, no gene assigned.

Citrate cycle (TCA cycle)
- Isocitrate + NAD+ <=> 2-Oxoglutarate + CO2 + NADH in the cytosol. Isocitrate dehydrogenase (NAD) (EC 1.1.1.286, 1.1.1.41), encoded by k141_14_223.

Stickland Reaction
- (S)-3-Methyl-2-oxopentanoate + L-Glutamate <=> 2-Oxoglutarate + L-Isoleucine in the cytosol. Branched-chain-amino-acid transaminase, encoded by k141_36_128.
- 3-Methyl-2-oxobutanoate + CoA + Oxidized ferredoxin => CO2 + Reduced ferredoxin + H+ + Isobutyryl-CoA in the cytosol. VOR2bE, encoded by k141_12_85.

Fatty acid elongation
- Acetyl-CoA + 20 H+ + 7 Malonyl CoA + 14 NADPH => 7 CO2 + 8 CoA + 6 H2O + Hexadecanoate (n-C16:0) + 14 NADP+ in the cytosol. B-ketoacyl synthetase (palmitate, n-C16:0) (EC 2.3.1.41, 2.3.1.85), encoded by (k141_17_19 and k141_28_17) or (k141_28_17 and k141_58_17 and k141_64_23) or (k141_17_19 and k141_28_17 and k141_49_35 and k141_58_17 and k141_64_23).

Channel-type facilitator
- H+ [extracellular space] + Potassium [cytosol] => H+ [cytosol] + Potassium [extracellular space]. Potassium transport out via proton antiport, encoded by k141_49_75.
- Zinc [extracellular space] => Zinc [cytosol]. Cation Diffusion Facilitator (Cdf) Tcdb:2.A.4.2.3, encoded by k141_14_55 or k141_38_150 or k141_49_588 or k141_8_56.

Respiratory chain
- D-Lactate + Menaquinone 6 => Menaquinol 6 + Pyruvate in the cytosol. LDH D1, encoded by k141_49_466.
- 3 H+ [cytosol] + Menaquinone 6 [cytosol] + NADPH [cytosol] => 2 H+ [extracellular space] + Menaquinol 6 [cytosol] + NADP+ [cytosol]. NDH 1, encoded by k141_49_68 and k141_49_69 and k141_49_71 and k141_49_75 and k141_49_76 and k141_49_77.

Laminarine Metabolism
- H2O + Laminaribiose => 2 D-Glucose in the cytosol. Laminaribiase, encoded by k141_14_288 or k141_49_93.

Membrane Metabolism
- ATP + (R)-3-Hydroxybutanoate + 2 L-Lysine + 2 NADP+ + 3.5 O2 + Octanoyl-CoA (n-C8:0CoA) + Salicylate + L-Serine => ADP + Carboxymycobactin T (R=8 carbon, final carbon is carboxyl group) + CO2 + CoA + 5 H2O + 2 H+ + 2 NADPH + Phosphate in the cytosol. MCBTS3, encoded by k141_55_352 and k141_55_81 and k141_64_23.

Photosynthesis
- H+ + NADPH + 0.5 O2 => H2O + NADP+ in the cytosol. Mehler reaction (EC 1.6.3.2), encoded by k141_11_120.

Cofactor and Prosthetic Group Biosynthesis, Terpenoid backbone biosynthesis
- 2-C-methyl-D-erythritol 4-phosphate + CTP + H+ => 4-(cytidine 5'-diphospho)-2-C-methyl-D-erythritol + Diphosphate in the cytosol. 2-C-methyl-D-erythritol 4-phosphate cytidylyltransferase, encoded by k141_2_7.

Cell Wall/Membrane/Envelope Metabolism
- H2O + 1D-myo-Inositol 1-phosphate => Myo-Inositol + Phosphate in the cytosol. Myo-inositol 1-phosphatase, encoded by k141_59_55.
- Phosphoenolpyruvate + UDP-N-acetyl-D-glucosamine => Phosphate + UDP-N-acetyl-3-O-(1-carboxyvinyl)-D-glucosamine in the cytosol. UDP-N-acetylglucosamine 1-carboxyvinyltransferase, encoded by k141_14_174.

Inositol phosphate metabolism
- D-Glucose 6-phosphate => 1D-myo-Inositol 1-phosphate in the cytosol. Myo Inositol 1 phosphate synthase (EC 5.5.1.4), encoded by k141_45_42.

Cofactor biosynthesis: Folate biosynthesis
- 2 H+ + 5,10-Methylenetetrahydrofolate + NADPH => 5-Methyltetrahydrofolate + NADP+ in the cytosol. 5, 10 methylenetetrahydrofolate reductase NADPH (EC 1.5.1.20), encoded by k141_55_275 or k141_58_41.

Other
- H+ + Ammonia <=> Ammonium in the cytosol. Ammomnium proton dissociation, spontaneous (no gene).

Biomass and maintenance functions
- ATP + H2O => ADP + H+ + Phosphate in the cytosol. Nucleoside-triphosphatase (ATP) (EC 3.6.1.15, 3.6.1.3, 3.6.1.5, 3.6.1.8, 3.6.3.1, 3.6.3.10, 3.6.3.11, 3.6.3.12, 3.6.3.14, 3.6.3.15, 3.6.3.16, 3.6.3.17, 3.6.3.18, 3.6.3.19, 3.6.3.2, 3.6.3.20, 3.6.3.21, 3.6.3.22, 3.6.3.23, 3.6.3.24, 3.6.3.25, 3.6.3.26, 3.6.3.27, 3.6.3.28, 3.6.3.29, 3.6.3.3, 3.6.3.30, 3.6.3.31, 3.6.3.32, 3.6.3.33, 3.6.3.34, 3.6.3.35, 3.6.3.36, 3.6.3.37, 3.6.3.38, 3.6.3.39, 3.6.3.4, 3.6.3.40, 3.6.3.41, 3.6.3.42, 3.6.3.43, 3.6.3.44, 3.6.3.46, 3.6.3.47, 3.6.3.48, 3.6.3.49, 3.6.3.5, 3.6.3.50, 3.6.3.51, 3.6.3.52, 3.6.3.53, 3.6.3.54, 3.6.3.6, 3.6.3.7, 3.6.3.8, 3.6.3.9, 3.6.4.1, 3.6.4.10, 3.6.4.11, 3.6.4.12, 3.6.4.13, 3.6.4.2, 3.6.4.3, 3.6.4.4, 3.6.4.5, 3.6.4.6, 3.6.4.7, 3.6.4.8, 3.6.4.9), encoded by k141_38_189 or k141_49_235.
- ATP + H2O => ADP + H+ + Phosphate in the cytosol. ATP maintenance requirement (EC 3.6.1.15, 3.6.1.3, 3.6.1.5), no gene assigned.

Porphyrin and chlorophyll metabolism
- Dihydrosirohydrochlorin + NADP+ => H+ + NADPH + Sirohydrochlorin in the cytosol. PC2DHG, encoded by k141_46_46.

Gluconeogenesis
- H+ + Lipoamide + Pyruvate => S-Acetyldihydrolipoamide + CO2 in the cytosol. Pyruvate dehydrogenase (lipoamide) (EC 1.2.4.1), encoded by k141_12_68.
- S-Acetyldihydrolipoamide + CoA <=> Acetyl-CoA + Dihydrolipoamide in the cytosol. Pyruvate dehydrogenase (dihydrolipoamide) reversible (EC 2.3.1.12, 2.3.1.168), encoded by k141_12_68.

Aromatic Compounds Degradation, Phenylacetyl CoA Catabolom
- H2O + Phenethylamine + Pyrroloquinoline-quinone => Ammonium + Phenylacetaldehyde + Reduced pyrroloquinoline-quinone in the periplasm. Phenethylamine pqq  oxidoreductase  deaminating, no gene assigned.

Inorganic polyphosphates metabolism
- 47 GDP + Polyphosphate 50 => 47 GTP + Inorganic triphosphate in the cytosol. Polyphosphate utilization  GDP dependent, encoded by k141_10_72.
- 47 ATP + Inorganic triphosphate <=> 47 ADP + Polyphosphate 50 in the cytosol. Polyphosphate kinase  PolyP synthesis, encoded by k141_10_72.

CoA Biosynthesis
- D-4'-Phosphopantothenate + ATP + L-Cysteine => N-((R)-4-Phosphopantothenoyl)-L-cysteine + AMP + H+ + Diphosphate in the cytosol. 4'-Phosphopantothenate:L-cysteine ligase (EC 6.3.2.5), encoded by k141_55_99.

Translation
- Alpha-D-Ribose 5-phosphate + Uracil => H2O + Pseudouridine 5 phosphate in the cytosol. Pseudouridylate synthase, encoded by k141_46_26 or k141_49_408.

Vitamin B6 metabolism
- O2 + Pyridoxine => Hydrogen peroxide + Pyridoxal in the cytosol. Pyridoxine oxidase (EC 1.1.3.12, 1.4.3.5), encoded by k141_38_25.
- H+ + NADPH + Pyridoxal => NADP+ + Pyridoxine in the cytosol. Pyridoxine:NADP+ 4-oxidoreductase (EC 1.1.1.65), encoded by k141_64_239.

Pyridoxine Metabolism
- 2 Hydrogen peroxide + Pyridoxamine => 2 H2O + Ammonium + 0.5 O2 + Pyridoxal in the cytosol. Pyridoxal oxidase (EC 1.4.3.5), encoded by k141_38_25.

Raffinose Metabolism
- H2O + Raffinose => D-Fructose + Melibiose in the cytosol. Raffinose hydrolyzing enzyme (EC 3.2.1.26), encoded by k141_8_85.

Alternate Carbon source
- H2O + Raffinose => D-Fructose + Melibiose in the periplasm. Raffinose hydrolase (EC 3.2.1.26), encoded by k141_8_85.

Glycogen and sucrose metabolism
- D-Fructose 6-phosphate + UDPglucose => H+ + Sucrose 6-phosphate + UDP in the cytosol. Sucrose phosphate synthase (EC 2.4.1.14), encoded by k141_11_104.

FUM transport
- Fumarate [extracellular space] + Succinate [cytosol] <=> Fumarate [cytosol] + Succinate [extracellular space]. Succinate:fumarate antiporter, encoded by k141_21_82.

Thiamin Biosynthesis
- L-Cysteine + 1-deoxy-D-xylulose + L-Tyrosine => 4-Hydroxy-benzyl alcohol + 4-Methyl-5-(2-hydroxyethyl)-thiazole + CO2 + H2O + 2 H+ + Ammonium + Pyruvate in the cytosol. THZSN, encoded by k141_46_32.

Tryptophan metabolism
- 2-Oxoglutarate + L-Tryptophan <=> L-Glutamate + Indolepyruvate in the cytosol. Tryptophan transaminase (EC 2.6.1.27), encoded by k141_12_38 or k141_49_318.

Aminosugar metabolism
- H2O + UDP-N-acetyl-D-glucosamine <=> N-Acetyl-D-mannosamine + H+ + UDP in the cytosol. UDP-N-acetyl-D-glucosamine 2-epimerase (Hydrolysis) (EC 3.2.1.183, 5.1.3.14, 5.1.3.7), encoded by k141_10_15 or k141_11_13 or k141_11_5 or k141_13_87 or k141_64_468.
- UDP-N-acetyl-D-glucosamine <=> UDP-N-acetyl-D-galactosamine in the cytosol. UDP-N-acetylglucosamine 4-epimerase (EC 5.1.3.2, 5.1.3.7), encoded by k141_10_15 or k141_46_7 or k141_49_108.